One subsystem of SRR9275458.asm1 (Gibbons-Lab/2021_microbiome_course_data), a genome-scale metabolic model of an organism or community that the file does not name: 7 reactions and 3 genes.
The model file names no subsystems; reactions are grouped by the subsystem or pathway that their identifiers have in BiGG, VMH, KEGG or MetaCyc, so a group may be only a fragment of its pathway.

1. Transport by Glut-5 Transporter into Extracellular Space
   D-Glucarate [extracellular space] ⇌ D-Glucarate [cytosol]

2. Glycerate kinase
   ATP + (R)-Glycerate → 3-Phospho-D-glycerate + ADP + H+  (cytosol)
   Genes: k141_16_40

3. Glycerophosphodiester phosphodiesterase (Glycerophosphocholine)
   Sn-Glycero-3-phosphocholine + H2O → Choline + Glycerol 3-phosphate + H+  (extracellular space)
   Genes: k141_23_142

4. Glycerophosphodiester phosphodiesterase (Glycerophosphoethanolamine)
   Glycerophosphoglycerol + H2O → Glycerol 3-phosphate + Glycerol + H+  (extracellular space)
   Genes: k141_23_142

5. Glycerophosphodiester phosphodiesterase (Glycerophosphoserine)
   Glycerophosphoserine + H2O → Glycerol 3-phosphate + H+ + L-Serine  (extracellular space)
   Genes: k141_23_142

6. Glycerophosphodiester phosphodiesterase (Glycerophosphoglycerol)
   Glycerophosphoglycerol [extracellular space] + H2O [cytosol] → Glycerol 3-phosphate [cytosol] + Glycerol [cytosol] + H+ [cytosol]
   Genes: k141_23_142

7. NAD diphosphatase, peroxisomal
   H2O + NAD+ ⇌ AMP + NMN + 2 H+  (cytosol)
   Genes: k141_13_121

Subsystem: Lipid Metabolism